NL_bin_26_pep (JianfengLiu1/Biohydrogen_GEMs_iMeta): Lysine metabolism
Organism: an organism or community that the file does not name
3 reactions and 2 genes.
The model file names no subsystems; reactions are grouped by the subsystem or pathway that their identifiers have in BiGG, VMH, KEGG or MetaCyc, so a group may be only a fragment of its pathway.

reaction | equation | compartment | EC | gene rule | PMID
L-aminoadipate-semialdehyde dehydrogenase (NADH) | L 2 Aminoadipate 6 semialdehyde + H2O + NAD+ → L 2 Aminoadipate + 2 H+ + NADH | cytosol | 1.2.1.31 | NL_bin_26_GM001285 | -
2 aminoadipate transaminase | 2 Oxoadipate + L-Glutamate ⇌ L 2 Aminoadipate + 2-Oxoglutarate | cytosol | 2.6.1.39 | - | -
Glutaryl-CoA dehydrogenase (citosol) | FAD + Glutaryl-CoA mitochondria + H+ → Crotonoyl-CoA + CO2 + FADH2 | cytosol | 1.3.8.6, 1.3.99.7 | NL_bin_26_GM000283 | -